Results_151015_negative_control_0.25_iMM904_NADcorrected_1127_FTHFLm (tlawrence3/Tasmanian-Devil): Tyrosine, Tryptophan, and Phenylalanine Metabolism
Organism: Saccharomyces cerevisiae S288C
8 reactions and 7 genes.
The model file names no subsystems; reactions are grouped by the subsystem or pathway that their identifiers have in BiGG, VMH, KEGG or MetaCyc, so a group may be only a fragment of its pathway.

- 5 O 1 Carboxyvinyl 3 phosphoshikimate => chorismate + Phosphate in the cytosol. Chorismate synthase (EC 4.2.3.5), encoded by ARO2 [YGL148W].
- D Erythrose 4 phosphate + H2O + Phosphoenolpyruvate => 2 Dehydro 3 deoxy D arabino heptonate 7 phosphate + Phosphate in the cytosol. 3-deoxy-D-arabino-heptulosonate 7-phosphate synthetase (EC 2.5.1.54), encoded by ARO4 [YBR249C] or ARO3 [YDR035W].
- 2 Dehydro 3 deoxy D arabino heptonate 7 phosphate => 3_Dehydroquinate + Phosphate in the cytosol. 3-dehydroquinate synthase (EC 4.2.3.4), encoded by ARO1 [YDR127W].
- 3_Dehydroquinate => 3_Dehydroshikimate + H2O in the cytosol. 3-dehydroquinate dehydratase, irreversible (EC 4.2.1.10), encoded by ARO1 [YDR127W].
- D Erythrose 4 phosphate + H2O + Phosphoenolpyruvate => 2 Dehydro 3 deoxy D arabino heptonate 7 phosphate + Phosphate in the mitochondrion. 2 deoxy D arabino heptulosonate 7 phosphate synthetase  mitochondrial (EC 2.5.1.54), encoded by ARO3 [YDR035W].
- ATP + Shikimate => ADP + H + Shikimate 5 phosphate in the cytosol. Shikimate kinase (EC 2.7.1.71), encoded by ARO1 [YDR127W].
- 10_Formyltetrahydrofolate + L_Tyrosine => N Formyl L tyrosine + H + 5 6 7 8 Tetrahydrofolate in the cytosol. L tyrosine N formyltransferase, encoded by DIT1 [YDR403W].
- 2 N Formyl L tyrosine + H + Nicotinamide adenine dinucleotide phosphate reduced => N N bisformyl dityrosine + NADP+ in the cytosol. N formyltyrosine oxidase, encoded by DIT2 [YDR402C] and NCP1 [YHR042W].